One subsystem of Path2Models BMID000000140535, a genome-scale metabolic model of Thermotoga maritima (strain ATCC 43589 / MSB8 / DSM 3109 / JCM 10099): 4 reactions and 6 genes.
The model assigns no subsystems; reactions are grouped by the KEGG pathway of their KEGG reaction, so a group may be only a fragment of its pathway. Arrows are two-way because the pipeline did not curate directions.

1. O3-acetyl-L-serine:hydrogen-sulfide 2-amino-2-carboxyethyltransferase, EC 2.5.1.47, 2.5.1.49, 2.5.1.65, 4.2.99.8
   acetate + L-cysteine zwitterion ⇌ O-acetyl-L-serine zwitterion + hydrogen sulfide  (intracellular)
   Genes: TM0665 or MetaCyc_GC6P_690_MONOMER

2. acetyl-CoA:L-serine O-acetyltransferase, EC 2.3.1.30
   CoA + O-acetyl-L-serine zwitterion ⇌ acetyl-CoA(4-) + L-serine  (intracellular)
   Genes: TM0666 or MetaCyc_GC6P_691_MONOMER

3. O4-succinyl-L-homoserine:hydrogen sulfide S-(3-amino-3-carboxypropyl)transferase, EC 2.5.1.-, 2.5.1.48, 4.2.99.9
   O-succinyl-L-homoserinate(1-) + hydrogen sulfide ⇌ homocysteine zwitterion + succinate(2-)  (intracellular)
   Genes: TM1270

4. Succinyl-CoA:L-homoserine O-succinyltransferase, EC 2.3.1.46
   CoA + O-succinyl-L-homoserinate(1-) ⇌ L-homoserine zwitterion + succinyl-CoA(5-)  (intracellular)
   Genes: TM0881

Subsystem: Sulfur metabolism